One subsystem of AGORA 1.03 Anaerotruncus colihominis DSM 17241, a genome-scale metabolic model of Anaerotruncus colihominis DSM 17241: 11 reactions and 13 genes.

- Citrate + CoA + H+ ⇌ Acetyl-CoA + H2O + Oxaloacetate in the cytosol. Oxaloacetate synthase, reversible, encoded by 445972.6.peg.3485 or 445972.6.peg.3719.
- (S)-malate(2-) + NAD+ ⇌ H+ + NADH + Oxaloacetate in the cytosol. Malate Dehydrogenase (EC 1.1.1.299, 1.1.1.37), encoded by 445972.6.peg.3732.
- CO2 + Reduced ferredoxin + Succinyl-CoA ⇌ 2-Oxoglutarate + CoA + Oxidized ferredoxin + H+ in the cytosol. 2-oxoglutarate synthase (rev), encoded by 445972.6.peg.2610 and 445972.6.peg.2611 and 445972.6.peg.2612.
- FADH2 + Ubiquinone-8 ⇌ FAD + Ubiquinol-8 in the cytosol. succinate dehyrdogenase, encoded by 445972.6.peg.2095 and 445972.6.peg.2118 and 445972.6.peg.3734 and 445972.6.peg.3735.
- Fumarate + Menaquinol 8 → Menaquinone 8 + Succinate in the cytosol. fumarate reductase, encoded by 445972.6.peg.2095 or (445972.6.peg.2095 and 445972.6.peg.2118 and 445972.6.peg.3734 and 445972.6.peg.3735) or 445972.6.peg.2118.
- Menaquinone 8 + Succinate → Fumarate + Menaquinol 8 in the cytosol. succinate dehydrogenase (irreversible) (menaquinone8), encoded by (445972.6.peg.2118 and 445972.6.peg.2119) or (445972.6.peg.3734 and 445972.6.peg.3735).
- 2-Demethylmenaquinol 8 + Fumarate → 2-Demethylmenaquinone 8 + Succinate in the cytosol. fumarate reductase (EC 1.3.99.1), encoded by 445972.6.peg.2095 or (445972.6.peg.2095 and 445972.6.peg.2118 and 445972.6.peg.3734 and 445972.6.peg.3735) or 445972.6.peg.2118.
- FAD + Succinate ⇌ FADH2 + Fumarate in the cytosol. succinate dehydrogenase (EC 1.3.5.1), encoded by 445972.6.peg.2095 and 445972.6.peg.2118 and 445972.6.peg.3734 and 445972.6.peg.3735.
- Fumarate + Ubiquinol-8 → Ubiquinone-8 + Succinate in the cytosol. fumarate reductase, no gene assigned.
- Ubiquinone-8 + Succinate → Fumarate + Ubiquinol-8 in the cytosol. succinate dehydrogenase (irreversible), encoded by 445972.6.peg.2095 or (445972.6.peg.2095 and 445972.6.peg.2118 and 445972.6.peg.3734 and 445972.6.peg.3735) or 445972.6.peg.2118.
- Fumarate + H2O ⇌ (S)-malate(2-) in the cytosol. Fumarase (EC 4.2.1.2), encoded by 445972.6.peg.1916 or 445972.6.peg.3696.

Subsystem: Citric acid cycle